SRR9274824.asm1 (Gibbons-Lab/2021_microbiome_course_data): Sterol Biosynthesis
Organism: an organism or community that the file does not name
4 reactions and 1 gene.
The model file names no subsystems; reactions are grouped by the subsystem or pathway that their identifiers have in BiGG, VMH, KEGG or MetaCyc, so a group may be only a fragment of its pathway.

reaction | equation | compartment | EC | gene rule | PMID
HMGCOAR: Hydroxymethylglutaryl CoA reductase | CoA + R Mevalonate + 2 NADP+ <=> 2 H+ + Hydroxymethylglutaryl CoA + 2 NADPH | cytosol | 1.1.1.34 | - | -
MEVK1: Mevalonate kinase  atp | ATP + R Mevalonate => R 5 Phosphomevalonate + ADP + H+ | cytosol | 2.7.1.36 | k141_57_6 | -
PMEVK: Phosphomevalonate kinase | R 5 Phosphomevalonate + ATP => R 5 Diphosphomevalonate + ADP | cytosol | 2.7.4.2 | - | -
DPMVD: Diphosphomevalonate decarboxylase | R 5 Diphosphomevalonate + ATP => ADP + CO2 + Isopentenyl diphosphate + Phosphate | cytosol | 4.1.1.33 | - | -